One subsystem of refData_noConstraints (opencobra/cobratoolbox), a genome-scale metabolic model of Homo sapiens: 15 reactions and 16 genes.

reaction | equation | compartment | EC | gene rule | PMID
4-Nitrophenol Sulfotransferase | (2R,3S,4R,5R)-5-(6-amino-9H-purin-9-yl)-4-hydroxy-2-({[(sulfonatooxy)phosphinato]oxy}methyl)oxolan-3-yl phosphate + 4-nitrophenolate => H+ + adenosine 3',5'-bismonophosphate(4-) + 4-Nitrophenyl sulfate | cytosol | 2.8.2.1 | (SULT1A2) or (SULT1A1) or (SULT1A2) or (SULT1A3) or (SULT1A1) or (SULT1A3) or (SULT1A1) or (SULT1A1) or (SULT1A3) or (SULT1A1) | 11535246, 15293241
Fatty acid omega-hydroxylase | O2 + H+ + NADPH + laurate => H2O + NADP+ + omega hydroxy dodecanoate (n-C12:0) | cytosol | - | CYP4A11 | 11996015, 7679927, 8274222
Fatty acid omega-hydroxylase | O2 + H+ + NADPH + tetradecanoate (n-C14:0) => H2O + NADP+ + omega hydroxy tetradecanoate (n-C14:0) | cytosol | - | CYP4A11 | 11996015, 7679927, 8274222
Fatty acid omega-hydroxylase | O2 + H+ + NADPH + Hexadecanoate (n-C16:0) => H2O + NADP+ + omega hydroxy hexadecanoate (n-C16:0) | cytosol | 1.14.13. | CYP4A11 | 11996015, 7679927, 8274222
cytochrome P450 2A6 | O2 + H+ + NADPH + Coumarin; 2H-1-Benzopyran-2-one => H2O + NADP+ + umbelliferone | cytosol | 1.14.14.1 | (CYP2A13) or (CYP2A6) | 15579107, 9827545
cytochrome P450 2C18 | 0.5 O2 + H+ + NADPH + antipyrine => NADP+ + methanol + demethylated antipyrine | cytosol | 1.14.14.1 | CYP2C18 | 15579107, 8110777
cytochrome P450 2C19 | O2 + H+ + NADPH + Omeprazole c => H2O + NADP+ + 5 hydroxy omeprazole | cytosol | - | CYP2C19 | 15579107, 3442670
cytochrome P450 2C8 | O2 + H+ + NADPH + paclitaxel => H2O + NADP+ + 6 alpha hydroxy taxol/ 6 alpha hydroxy paclitaxel | cytosol | - | (CYP2C8) or (CYP2C8) | 15579107
cytochrome P450 2C9 | O2 + H+ + NADPH + Tolbutamide c => H2O + NADP+ + 4 hydroxy tolbutamide | cytosol | 1.14.14.1 | CYP2C9 | 15579107, 2827463, 3032244
cytochrome P450 2D6 | O2 + H+ + NADPH + Debrisoquine c => H2O + NADP+ + 4 hydroxy debrisoquine | cytosol | - | CYP2D6 | 15579107
cytochrome P450 2E1 | O2 + H+ + NADPH + 4-nitrophenolate => H2O + 2-hydroxy-4-nitrophenolate + NADP+ | cytosol | - | CYP2E1 | 15579107, 3233219
cytochrome P450 2F1 | O2 + H+ + NADPH + naphthalene => H2O + NADP+ + naphthalene epoxide | cytosol | - | CYP2F1 | 15579107, 1974816
cytochrome P450 3A4 | O2 + H+ + NADPH + Nifedipine c => H2O + NADP+ + hydroxy nifedipine | cytosol | - | CYP3A4 | 11726664, 15579107, 3460094
cytochrome P450 3A5 | O2 + H+ + NADPH + aflatoxin B1 => H2O + NADP+ + aflatoxin B1 exo-8,9-epoxide | cytosol | - | CYP3A5 | 15579107
cytochrome p450 4F12/4F2 | O2 + H+ + NADPH + Ebastine c => H2O + NADP+ + hydroxylated ebastine | endoplasmic reticulum | - | CYP4F12 | 15579107

Subsystem: Cytochrome metabolism